One subsystem of Post-synaptic neuron GSMM (SchroederLabWSU/ecMMU1868-TPS), a genome-scale metabolic model of Mus musculus: 1421 reactions and 65 genes (part 11 of 11).

1418. Efflux of thiomethyl-sulphoxide-acetaminophen-glucuronide into hepatic vein
   ATP [cytoplasm] + H2O [cytoplasm] + thiomethyl-sulphoxide-acetaminophen-glucuronide [cytoplasm] -> ADP [cytoplasm] + H+ [cytoplasm] + Orthophosphate [cytoplasm] + thiomethyl-sulphoxide-acetaminophen-glucuronide [extracellular]

1419. TSACMGLUCitr
   thiomethyl-sulphoxide-acetaminophen-glucuronide [cytoplasm] -> thiomethyl-sulphoxide-acetaminophen-glucuronide [endoplasmic_reticulum]

1420. TMACMPitr
   thiomethyl-conjugate-acetaminophen [endoplasmic_reticulum] -> thiomethyl-conjugate-acetaminophen [cytoplasm]

1421. TMACMPitr (reversible)
   thiomethyl-conjugate-acetaminophen [cytoplasm] -> thiomethyl-conjugate-acetaminophen [endoplasmic_reticulum]

Subsystem: Drug metabolism